One subsystem of 1280940.3 (emmamglass/PATHGENN), a genome-scale metabolic model of Mycoplasmoides pneumoniae M2592: 3 reactions and 1 gene.
The model file names no subsystems; reactions are grouped by the subsystem or pathway that their identifiers have in BiGG, VMH, KEGG or MetaCyc, so a group may be only a fragment of its pathway.
Identifiers like phb:HYN04_09505 are KEGG genes, often of other species, which seem to stand in for this genome's matching genes.

1. 2-phenyl-1,3-propanediol monocarbamate:NAD+ oxidoreductase, EC 1.1.1.1
   2-Phenyl-1,3-propanediol monocarbamate + NAD <-> 3-Carbamoyl-2-phenylpropionaldehyde + NADH + H+  (cytosol)
   Genes: phb:HYN04_09505

2. 4-hydroxy-5-phenyltetrahydro-1,3-oxazin-2-one:NAD+ oxidoreductase, EC 1.1.1.1
   4-Hydroxy-5-phenyltetrahydro-1,3-oxazin-2-one + NAD -> 5-Phenyl-1,3-oxazinane-2,4-dione + NADH + H+  (cytosol)
   Genes: phb:HYN04_09505

3. alcophosphamide:NAD+ oxidoreductase, EC 1.1.1.1
   Aldophosphamide + NADH + H+ <-> Alcophosphamide + NAD  (cytosol)
   Genes: phb:HYN04_09505

Subsystem: Drug metabolism - cytochrome P450